Propanoate metabolism - Methylobacterium sp. NMS14P
KEGG pathway mens00640
Organism: Methylobacterium sp. NMS14P (Prokaryotes > Bacteria > Alphaproteobacteria > Methylobacterium)
The steps and any description are KEGG's general ones. This genome's genes are matched to them by orthology.
Only part of this genome's gene assignments is listed here.
Class: Metabolism > Carbohydrate metabolism

Reactions:
  Propenoyl-CoA <=> 3-Hydroxypropionyl-CoA. 3-Hydroxypropionyl-CoA <=> Propenoyl-CoA + H2O (R03045, EC 4.2.1.17). Catalysed by enoyl-CoA hydratase: LOK46_20000.
  3-Oxopropanoate => Acetyl-CoA. 3-Oxopropanoate + CoA + NAD+ <=> Acetyl-CoA + CO2 + NADH + H+ (R00705, EC 1.2.1.18, 1.2.1.27). Catalysed by malonate-semialdehyde dehydrogenase (acetylating) / methylmalonate-semialdehyde dehydrogenase: LOK46_20020.
  3-Oxopropanoate => Acetyl-CoA. 3-Oxopropanoate + CoA + NADP+ <=> Acetyl-CoA + CO2 + NADPH + H+ (R00706, EC 1.2.1.18). Catalysed by malonate-semialdehyde dehydrogenase (acetylating) / methylmalonate-semialdehyde dehydrogenase: LOK46_20020.
  Propanoyl-CoA => (S)-Methylmalonyl-CoA. ATP + Propanoyl-CoA + HCO3- <=> ADP + Orthophosphate + (S)-Methylmalonyl-CoA (R01859, EC 6.4.1.3). Catalysed by propionyl-CoA carboxylase beta subunit: LOK46_15340.
  (S)-Methylmalonyl-CoA <=> (R)-Methylmalonyl-CoA. (R)-Methylmalonyl-CoA <=> (S)-Methylmalonyl-CoA (R02765, EC 5.1.99.1). Catalysed by methylmalonyl-CoA/ethylmalonyl-CoA epimerase: mce (LOK46_11065).
  (Z)-But-2-ene-1,2,3-tricarboxylate <=> (2S,3R)-3-Hydroxybutane-1,2,3-tricarboxylate. (2S,3R)-3-Hydroxybutane-1,2,3-tricarboxylate <=> (Z)-But-2-ene-1,2,3-tricarboxylate + H2O (R04425, EC 4.2.1.99). Catalysed by aconitate hydratase A / 2-methylisocitrate dehydratase: acnA (LOK46_18970).
  Propanoate <=> Propanoyl-CoA. Acetyl-CoA + Propanoate <=> Acetate + Propanoyl-CoA (R00928, EC 2.8.3.1). Catalysed by propionate CoA-transferase: LOK46_12935.
  Acetyl-CoA => Malonyl-CoA. ATP + Acetyl-CoA + HCO3- <=> ADP + Orthophosphate + Malonyl-CoA (R00742, EC 6.4.1.2). Catalysed by acetyl-CoA carboxylase, biotin carboxylase subunit: accC (LOK46_14690); acetyl-CoA carboxylase carboxyl transferase subunit alpha: LOK46_09795; acetyl-CoA carboxylase carboxyl transferase subunit beta: accD (LOK46_17975); acetyl-CoA carboxylase biotin carboxyl carrier protein: accB (LOK46_14685).
  (S)-Methylmalonate semialdehyde => Propanoyl-CoA. (S)-Methylmalonate semialdehyde + CoA + NAD+ <=> Propanoyl-CoA + CO2 + NADH + H+ (R00935, EC 1.2.1.27). Catalysed by malonate-semialdehyde dehydrogenase (acetylating) / methylmalonate-semialdehyde dehydrogenase: LOK46_20020.
  Succinate <=> Succinyl-CoA. ATP + Succinate + CoA <=> ADP + Orthophosphate + Succinyl-CoA (R00405, EC 6.2.1.5). Catalysed by succinyl-CoA synthetase alpha subunit: sucD (LOK46_04870); succinyl-CoA synthetase beta subunit: sucC (LOK46_04865).
  (S)-Lactate <=> Lactoyl-CoA. Lactoyl-CoA + Propanoate <=> (S)-Lactate + Propanoyl-CoA (R01449, EC 2.8.3.1). Catalysed by propionate CoA-transferase: LOK46_12935.
